Path2Models BMID000000140252: Nitrotoluene degradation
Organism: Syntrophobacter fumaroxidans (strain DSM 10017 / MPOB)
2 reactions and 16 genes.
The model assigns no subsystems; reactions are grouped by the KEGG pathway of their KEGG reaction, so a group may be only a fragment of its pathway. Arrows are two-way because the pipeline did not curate directions.

reaction | equation | compartment | EC | gene rule | PMID
R08035 | 2,4,6-triaminotoluene <=> 2,4-Diamino-6-hydroxylaminotoluene | intracellular | 1.8.99.3 | Sfum_4042 or Sfum_4043 | -
R08034 | 2,4-Diamino-6-nitrotoluene <=> 2,4-Diamino-6-hydroxylaminotoluene | intracellular | 1.12.7.2, 1.12.99.6, 1.2.7.1, 1.2.7.4, 1.2.99.2, 2.1.1.245 | Sfum_0114 or Sfum_0115 or Sfum_0543 or Sfum_0544 or Sfum_2792 or Sfum_2793 or Sfum_2794 or Sfum_2795 or Sfum_2011 or Sfum_2564 or Sfum_2566 or Sfum_2567 or Sfum_2875 or Sfum_2953 | -

Genes: Sfum_4042, Sfum_4043, Sfum_0114, Sfum_0115, Sfum_0543, Sfum_0544, Sfum_2792, Sfum_2793, Sfum_2794, Sfum_2795, Sfum_2011, Sfum_2564, Sfum_2566, Sfum_2567, Sfum_2875, Sfum_2953